Pathway: Alanine, aspartate and glutamate metabolism - Campylobacter coli OR12
KEGG pathway ccoo00250
Organism: Campylobacter coli OR12 (Prokaryotes > Bacteria > Campylobacterota > Campylobacter)
The steps and any description are KEGG's general ones. This genome's genes are matched to them by orthology.
Class: Metabolism > Amino acid metabolism

Reactions
* L-Glutamate <=> Ammonia + 2-Oxoglutarate. L-Glutamate + NADP+ + H2O <=> 2-Oxoglutarate + Ammonia + NADPH + H+ (R00248, EC 1.4.1.13). Catalysed by glutamate synthase (NADPH) large chain: gltB_1 (ATE51_00022); glutamate synthase (NADPH) small chain: gltB_2 (ATE51_00024).
* L-Glutamine + 2-Oxoglutarate => L-Glutamate. 2 L-Glutamate + NADP+ <=> L-Glutamine + 2-Oxoglutarate + NADPH + H+ (R00114, EC 1.4.1.13). Catalysed by glutamate synthase (NADPH) large chain: gltB_1; glutamate synthase (NADPH) small chain: gltB_2.
* L-Glutamate => L-Glutamine. ATP + L-Glutamate + Ammonia <=> ADP + Orthophosphate + L-Glutamine (R00253, EC 6.3.1.2). Catalysed by glutamine synthetase: glnA (ATE51_02224).
* L-Glutamine => Ammonia + L-Glutamate. L-Glutamine + H2O <=> L-Glutamate + Ammonia (R00256, EC 3.5.1.2, 6.3.5.5). Catalysed by carbamoyl-phosphate synthase large subunit: carB (ATE51_03670); carbamoyl-phosphate synthase small subunit: carA (ATE51_00580); phosphoribosylformylglycinamidine synthase subunit PurQ / glutaminase: purQ (ATE51_03174).
* L-Glutamine => Carbamoyl phosphate. 2 ATP + L-Glutamine + HCO3- + H2O <=> 2 ADP + Orthophosphate + L-Glutamate + Carbamoyl phosphate (R00575, EC 6.3.5.5). Catalysed by carbamoyl-phosphate synthase large subunit: carB; carbamoyl-phosphate synthase small subunit: carA.
* L-Glutamine => D-Glucosamine 6-phosphate. L-Glutamine + D-Fructose 6-phosphate <=> L-Glutamate + D-Glucosamine 6-phosphate (R00768, EC 2.6.1.16). Catalysed by glutamine---fructose-6-phosphate transaminase (isomerizing): glmS (ATE51_00830).
* L-Glutamine => 5-Phosphoribosylamine. 5-Phosphoribosylamine + Diphosphate + L-Glutamate <=> L-Glutamine + 5-Phospho-alpha-D-ribose 1-diphosphate + H2O (R01072, EC 2.4.2.14). Catalysed by amidophosphoribosyltransferase: purF (ATE51_03928).
* (S)-1-Pyrroline-5-carboxylate <=> L-Glutamate. (S)-1-Pyrroline-5-carboxylate + NAD+ + 2 H2O <=> L-Glutamate + NADH + H+ (R00707, EC 1.2.1.88). Catalysed by RHH-type transcriptional regulator, proline utilization regulon repressor / proline dehydrogenase / delta 1-pyrroline-5-carboxylate dehydrogenase: putA (ATE51_00562).
* (S)-1-Pyrroline-5-carboxylate <=> L-Glutamate. (S)-1-Pyrroline-5-carboxylate + NADP+ + 2 H2O <=> L-Glutamate + NADPH + H+ (R00708, EC 1.2.1.88). Catalysed by RHH-type transcriptional regulator, proline utilization regulon repressor / proline dehydrogenase / delta 1-pyrroline-5-carboxylate dehydrogenase: putA.
* L-Aspartate <=> Oxaloacetate. L-Aspartate + 2-Oxoglutarate <=> Oxaloacetate + L-Glutamate (R00355, EC 2.6.1.1). Catalysed by aspartate aminotransferase: ATE51_02124.
* L-Asparagine => L-Aspartate. L-Asparagine + H2O <=> L-Aspartate + Ammonia (R00485, EC 3.5.1.1). Catalysed by L-asparaginase: ansZ (ATE51_00056).
* L-Aspartate => Fumarate. L-Aspartate <=> Fumarate + Ammonia (R00490, EC 4.3.1.1). Catalysed by aspartate ammonia-lyase: aspA (ATE51_00174).
* L-Aspartate => N6-(1,2-Dicarboxyethyl)-AMP. GTP + IMP + L-Aspartate <=> GDP + Orthophosphate + N6-(1,2-Dicarboxyethyl)-AMP (R01135, EC 6.3.4.4). Catalysed by adenylosuccinate synthase: purA (ATE51_00572).
* N6-(1,2-Dicarboxyethyl)-AMP => Fumarate. N6-(1,2-Dicarboxyethyl)-AMP <=> Fumarate + AMP (R01083, EC 4.3.2.2). Catalysed by adenylosuccinate lyase: purB (ATE51_00044).
* L-Aspartate => N-Carbamoyl-L-aspartate. Carbamoyl phosphate + L-Aspartate <=> Orthophosphate + N-Carbamoyl-L-aspartate (R01397, EC 2.1.3.2). Catalysed by aspartate carbamoyltransferase catalytic subunit: pyrB (ATE51_01402).
* L-Aspartate => N-(L-Arginino)succinate. ATP + L-Citrulline + L-Aspartate <=> AMP + Diphosphate + N-(L-Arginino)succinate (R01954, EC 6.3.4.5). Catalysed by argininosuccinate synthase: argG (ATE51_02272).
* N-(L-Arginino)succinate => Fumarate. N-(L-Arginino)succinate <=> Fumarate + L-Arginine (R01086, EC 4.3.2.1). Catalysed by argininosuccinate lyase: argH1 (ATE51_01688).
